One subsystem of Lactobacillus salivarius str. Ren (Tjmoutinho/Lactobacillus), a genome-scale metabolic model of Ligilactobacillus salivarius str. Ren: 8 reactions and 9 genes.
The model file names no subsystems; reactions are grouped by the subsystem or pathway that their identifiers have in BiGG, VMH, KEGG or MetaCyc, so a group may be only a fragment of its pathway.

- H2O + Nicotinamide → NH3 + Niacin in the cytosol. Nicotinamide amidohydrolase (EC 3.5.1.19, 3.5.1.4), encoded by 1194971_._3_._peg_._1436 or 1194971_._3_._peg_._1919.
- PPi + Nicotinate ribonucleotide ⇌ PRPP + Niacin in the cytosol. Nicotinate D-ribonucleotide:diphosphate phosphoribosyltransferase (EC 2.4.2.11), encoded by 1194971_._3_._peg_._1199 or 1194971_._3_._peg_._1920.
- H+ + PRPP + Quinolinate → CO2 + PPi + Nicotinate ribonucleotide in the cytosol. Nicotinate-nucleotide:pyrophosphate phosphoribosyltransferase (carboxylating) (EC 2.4.2.19), encoded by 1194971_._3_._peg_._1247.
- ATP + Nicotinate ribonucleotide ⇌ PPi + Deamido-NAD in the cytosol. ATP:nicotinamide-nucleotide adenylyltransferase (EC 2.7.7.1, 2.7.7.18), encoded by 1194971_._3_._peg_._510 or 1194971_._3_._peg_._510.
- ATP + NH3 + Deamido-NAD → NAD + PPi + AMP + 2 H+ in the cytosol. deamido-NAD+:ammonia ligase (AMP-forming) (EC 6.3.1.5, 6.3.5.1), encoded by 1194971_._3_._peg_._1198.
- ATP + N-Ribosylnicotinamide ⇌ ADP + H+ + Nicotinamide ribonucleotide in the cytosol. ATP:N-ribosylnicotinamide 5'-phosphotransferase (EC 2.7.1.22), encoded by 1194971_._3_._peg_._584.
- ATP + Nicotinamide ribonucleotide ⇌ NAD + PPi in the cytosol. ATP:nicotinamide-nucleotide adenylyltransferase (EC 2.7.7.1, 2.7.7.18), encoded by 1194971_._3_._peg_._510.
- ATP + NAD ⇌ NADP + ADP + H+ in the cytosol. ATP:NAD+ 2'-phosphotransferase (EC 2.7.1.23), encoded by 1194971_._3_._peg_._1242.

Subsystem: Nicotinate and nicotinamide metabolism